UTI89 (AuReMe/MeneVal): polymyxin resistance
Organism: an organism or community that the file does not name
5 reactions and 4 genes.

1. rxn07473
   UDP-α-D-glucuronate + NAD+ => UDP-β-L-threo-pentapyranos-4-ulose + CO2 + NADH  (cytosol)
   Genes: UTI89_C2537

2. rxn07474
   UDP-4-amino-4-deoxy-β-L-arabinopyranose + 2-oxoglutarate <=> UDP-β-L-threo-pentapyranos-4-ulose + L-glutamate  (cytosol)
   Genes: UTI89_C2535

3. rxn07475
   UDP-4-amino-4-deoxy-β-L-arabinopyranose + an N10-formyltetrahydrofolate => UDP-4-deoxy-4-formamido-β-L-arabinopyranose + a tetrahydrofolate + H+  (cytosol)
   Genes: UTI89_C2537

4. rxn07476
   UDP-4-deoxy-4-formamido-β-L-arabinopyranose + di-trans,octa-cis-undecaprenyl phosphate => 4-deoxy-4-formamido-α-L-arabinopyranosyl ditrans,octacis-undecaprenyl phosphate + UDP  (cytosol)
   Genes: UTI89_C2536

5. 4-amino-4-deoxy-L-arabinose lipid A transferase
   α-D-Kdo-(2→4)-α-D-Kdo-(2→6)-lipid A (E. coli) + 4-amino-4-deoxy-α-L-arabinopyranosyl ditrans,octacis-undecaprenyl phosphate => 4'-α-L-Ara4N-α-Kdo-(2→4)-α-Kdo-(2→6)-[P4'-α-L-ara4N]-lipid A + di-trans,octa-cis-undecaprenyl phosphate  (cytosol)
   Genes: UTI89_C2539

Genes: UTI89_C2537, UTI89_C2535, UTI89_C2539, UTI89_C2536